A KEGG organism pathway
Organism: Thermosynechococcus sp. TA-1 (Prokaryotes > Bacteria > Cyanobacteriota > Thermosynechococcus)
The steps and any description are KEGG's general ones. This genome's genes are matched to them by orthology.
Only part of this genome's gene assignments is listed here.

Genes
* ligA (JW907_05590): DNA ligase (NAD+) [K01972; EC 6.5.1.2]
* dnaB (JW907_02340): replicative DNA helicase [K02314; EC 5.6.2.3]
* polA (JW907_03195): DNA polymerase I [K02335; EC 2.7.7.7]
* JW907_09160: trans-splicing intein-formed DNA polymerase III subunit alpha C-terminal partner DnaE-C [K02337; EC 2.7.7.7]
* holA (JW907_02615): DNA polymerase III subunit delta [K02340; EC 2.7.7.7]
* JW907_12620: DNA polymerase III subunit gamma/tau [K02343; EC 2.7.7.7]
* rnhA (JW907_00600): ribonuclease HI [K03469; EC 3.1.26.4]

Name of this pathway: DNA replication - Thermosynechococcus sp. TA-1
KEGG pathway they03030
Class: Genetic Information Processing > Replication and repair

A complex network of interacting proteins and enzymes is required for DNA replication. Generally, DNA replication follows a multistep enzymatic pathway. At the DNA replication fork, a DNA helicase (DnaB or MCM complex) precedes the DNA synthetic machinery and unwinds the duplex parental DNA in cooperation with the SSB or RPA. On the leading strand, replication occurs continuously in a 5 to 3 direction, whereas on the lagging strand, DNA replication occurs discontinuously by synthesis and joining of short Okazaki fragments. In prokaryotes, the leading strand replication apparatus consists of a DNA polymerase (pol III core), a sliding clamp (beta), and a clamp loader (gamma delta complex). The DNA primase (DnaG) is needed to form RNA primers. Normally, during replication of the lagging-strand DNA template, an RNA primer is removed either by an RNase H or by the 5 to 3 exonuclease activity of DNA pol I, and the DNA ligase joins the Okazaki fragments. In eukaryotes, three DNA polymerases (alpha, delta, and epsilon) have been identified. DNA primase forms a permanent complex with DNA polymerase alpha. PCNA and RFC function as a clamp and a clamp loader. FEN 1 and RNase H1 remove the RNA from the Okazaki fragments and DNA ligase I joins the DNA.
